Histidine metabolism - Stutzerimonas stutzeri DSM 4166
KEGG pathway psr00340
Organism: Stutzerimonas stutzeri DSM 4166 (Prokaryotes > Bacteria > other Gammaproteobacteria > Stutzerimonas)
The steps and any description are KEGG's general ones. This genome's genes are matched to them by orthology.
Class: Metabolism > Amino acid metabolism

Histidine biosynthesis, PRPP => histidine (module M00026, complete in this genome):
Step 1: 5-Phospho-alpha-D-ribose 1-diphosphate <=> 1-(5-Phospho-D-ribosyl)-ATP. 1-(5-Phospho-D-ribosyl)-ATP + Diphosphate <=> ATP + 5-Phospho-alpha-D-ribose 1-diphosphate (R01071, EC 2.4.2.17). Catalysed by ATP phosphoribosyltransferase: hisG (PSTAA_1008); ATP phosphoribosyltransferase regulatory subunit: hisZ (PSTAA_3757).
Step 2: 1-(5-Phospho-D-ribosyl)-ATP => Phosphoribosyl-AMP. 1-(5-Phospho-D-ribosyl)-ATP + H2O <=> Phosphoribosyl-AMP + Diphosphate (R04035, EC 3.6.1.31). Catalysed by phosphoribosyl-ATP pyrophosphohydrolase: hisE (PSTAA_0389).
Step 3: Phosphoribosyl-AMP => 5-(5-Phospho-D-ribosylaminoformimino)-1-(5-phosphoribosyl)-imidazole-4-carboxamide. Phosphoribosyl-AMP + H2O <=> 5-(5-Phospho-D-ribosylaminoformimino)-1-(5-phosphoribosyl)-imidazole-4-carboxamide (R04037, EC 3.5.4.19). Catalysed by phosphoribosyl-AMP cyclohydrolase: hisI (PSTAA_0390).
Step 4: 5-(5-Phospho-D-ribosylaminoformimino)-1-(5-phosphoribosyl)-imidazole-4-carboxamide <=> N-(5'-Phospho-D-1'-ribulosylformimino)-5-amino-1-(5''-phospho-D-ribosyl)-4-imidazolecarboxamide (R04640, EC 5.3.1.16). Catalysed by phosphoribosylformimino-5-aminoimidazole carboxamide ribotide isomerase: hisA (PSTAA_4239).
Step 5: N-(5'-Phospho-D-1'-ribulosylformimino)-5-amino-1-(5''-phospho-D-ribosyl)-4-imidazolecarboxamide => D-erythro-1-(Imidazol-4-yl)glycerol 3-phosphate. N-(5'-Phospho-D-1'-ribulosylformimino)-5-amino-1-(5''-phospho-D-ribosyl)-4-imidazolecarboxamide + L-Glutamine <=> D-erythro-1-(Imidazol-4-yl)glycerol 3-phosphate + 1-(5'-Phosphoribosyl)-5-amino-4-imidazolecarboxamide + L-Glutamate (R04558, EC 4.3.2.10). Catalysed by imidazole glycerol-phosphate synthase subunit HisF: hisF1 (PSTAA_4238); imidazole glycerol-phosphate synthase subunit HisH: hisH (PSTAA_4241).
Step 6: D-erythro-1-(Imidazol-4-yl)glycerol 3-phosphate => 3-(Imidazol-4-yl)-2-oxopropyl phosphate. D-erythro-1-(Imidazol-4-yl)glycerol 3-phosphate <=> 3-(Imidazol-4-yl)-2-oxopropyl phosphate + H2O (R03457, EC 4.2.1.19). Catalysed by imidazoleglycerol-phosphate dehydratase: hisB (PSTAA_4242).
Step 7: 3-(Imidazol-4-yl)-2-oxopropyl phosphate <=> L-Histidinol phosphate. L-Histidinol phosphate + 2-Oxoglutarate <=> 3-(Imidazol-4-yl)-2-oxopropyl phosphate + L-Glutamate (R03243, EC 2.6.1.9). Catalysed by histidinol-phosphate aminotransferase: hisC2 (PSTAA_2366), hisC (PSTAA_1010).
Step 8: L-Histidinol phosphate => L-Histidinol. Reaction R03013. No gene is listed for this step.
Step 9: L-Histidinol => L-Histidinal. L-Histidinol + NAD+ <=> L-Histidinal + NADH + H+ (R03012, EC 1.1.1.23). Catalysed by histidinol dehydrogenase: hisD (PSTAA_1009).
Step 10: L-Histidinal => L-Histidine. L-Histidinal + H2O + NAD+ <=> L-Histidine + NADH + H+ (R01163, EC 1.1.1.23). Catalysed by histidinol dehydrogenase: hisD.

Further reactions:
* L-Histidine => Hercynine. L-Histidine + 3 S-Adenosyl-L-methionine + H+ <=> Hercynine + 3 S-Adenosyl-L-homocysteine (R01169, EC 2.1.1.44). Catalysed by L-histidine Nalpha-methyltransferase: PSTAA_1465.
* Imidazole-4-acetaldehyde => Imidazole-4-acetate. Imidazole-4-acetaldehyde + NAD+ + H2O <=> Imidazole-4-acetate + NADH + H+ (R04065, EC 1.2.1.3). Catalysed by aldehyde dehydrogenase (NAD+): PSTAA_3772.
* N-Methylhistamine => Methylimidazole acetaldehyde. N-Methylhistamine + H2O + Oxygen <=> Methylimidazole acetaldehyde + Ammonia + Hydrogen peroxide (R04674, EC 1.4.3.4). Catalysed by monoamine oxidase: PSTAA_1637.

Modules complete in this genome:
* Histidine biosynthesis, PRPP => histidine (M00026)
